GCA_006742065.1 (dienerlab/2026_strain_course): threo-tetrahydrobiopterin biosynthesis
Organism: an organism or community that the file does not name
5 reactions and 1 gene.

1. GTP 7,8-8,9-dihydrolase (rxn00299_c0), EC 3.5.4.16
   H2O + GTP -> 2 H+ + Formate + 7,8-Dihydroneopterin 3'-triphosphate  (cytosol)
   Genes: AP019716_1_2158

2. formamidopyrimidine nucleoside triphosphate amidohydrolase (rxn03419_c0), EC 3.5.4.16
   H2O + Formamidopyrimidine nucleoside triphosphate <-> H+ + Formate + 2,5-Diaminopyrimidine nucleoside triphosphate  (cytosol)
   Genes: AP019716_1_2158

3. 2,5-Diaminopyrimidine nucleoside triphosphate mutase (rxn03421_c0), EC 3.5.4.16
   2,5-Diaminopyrimidine nucleoside triphosphate <-> 2,5-Diamino-6-(5'-triphosphoryl-3',4'-trihydroxy-2'-oxopentyl)- amino-4-oxopyrimidine  (cytosol)
   Genes: AP019716_1_2158

4. 2-Amino-4-hydroxy-6-(erythro-1,2,3-trihydroxypropyl) dihydropteridine triphosphate hydrolase (rxn03174_c0), EC 3.5.4.16
   2,5-Diamino-6-(5'-triphosphoryl-3',4'-trihydroxy-2'-oxopentyl)- amino-4-oxopyrimidine -> H2O + 7,8-Dihydroneopterin 3'-triphosphate  (cytosol)
   Genes: AP019716_1_2158

5. GTP 8,9-hydrolase (rxn00302_c0), EC 3.5.4.16
   H2O + GTP -> H+ + Formamidopyrimidine nucleoside triphosphate  (cytosol)
   Genes: AP019716_1_2158